# Fatty acid metabolism - Salmonella enterica subsp. enterica serovar Typhimurium D23580
KEGG pathway sev01212
Organism: Salmonella enterica subsp. enterica serovar Typhimurium D23580 (Prokaryotes > Bacteria > Enterobacteria > Salmonella)
Genes are placed on KEGG's reference pathway by orthology. The organism may not use every step.
Only part of this genome's gene assignments is listed here.
Class: Pathway map

[Fatty acid biosynthesis, elongation (module M00083, complete in this genome)]
1) Acetyl-[acyl-carrier protein] + Malonyl-[acyl-carrier protein] => Acetoacetyl-[acp]. Acetyl-[acyl-carrier protein] + Malonyl-[acyl-carrier protein] <=> Acetoacetyl-[acp] + CO2 + Acyl-carrier protein (R04355, EC 2.3.1.179, 2.3.1.41). Catalysed by 3-oxoacyl-[acyl-carrier-protein] synthase I: STMMW_24001; 3-oxoacyl-[acyl-carrier-protein] synthase II: STMMW_12061.
2) Acetoacetyl-[acp] => (3R)-3-Hydroxybutanoyl-[acyl-carrier protein]. (3R)-3-Hydroxybutanoyl-[acyl-carrier protein] + NADP+ <=> Acetoacetyl-[acp] + NADPH + H+ (R04533, EC 1.1.1.100). Catalysed by 3-oxoacyl-[acyl-carrier protein] reductase: STMMW_12041.
3) (3R)-3-Hydroxybutanoyl-[acyl-carrier protein] => But-2-enoyl-[acyl-carrier protein]. (3R)-3-Hydroxybutanoyl-[acyl-carrier protein] <=> But-2-enoyl-[acyl-carrier protein] + H2O (R04428, EC 4.2.1.59). Catalysed by 3-hydroxyacyl-[acyl-carrier protein] dehydratase / trans-2-decenoyl-[acyl-carrier protein] isomerase: STMMW_10801; 3-hydroxyacyl-[acyl-carrier-protein] dehydratase: STMMW_02331.
4) But-2-enoyl-[acyl-carrier protein] => Butyryl-[acp]. Butyryl-[acp] + NAD+ <=> But-2-enoyl-[acyl-carrier protein] + NADH + H+ (R04429, EC 1.3.1.9). Catalysed by enoyl-[acyl-carrier protein] reductase I: STMMW_16961. Alternatively: Butyryl-[acp] + NADP+ <=> But-2-enoyl-[acyl-carrier protein] + NADPH + H+ (R04430, EC 1.3.1.10). Catalysed by enoyl-[acyl-carrier protein] reductase I: STMMW_16961.
5) Butyryl-[acp] + Malonyl-[acyl-carrier protein] => 3-Oxohexanoyl-[acp]. Butyryl-[acp] + Malonyl-[acyl-carrier protein] <=> 3-Oxohexanoyl-[acp] + CO2 + Acyl-carrier protein (R04952, EC 2.3.1.179, 2.3.1.41). Catalysed by 3-oxoacyl-[acyl-carrier-protein] synthase I: STMMW_24001; 3-oxoacyl-[acyl-carrier-protein] synthase II: STMMW_12061.
6) 3-Oxohexanoyl-[acp] => (3R)-3-Hydroxyhexanoyl-[acyl-carrier protein]. (3R)-3-Hydroxyhexanoyl-[acyl-carrier protein] + NADP+ <=> 3-Oxohexanoyl-[acp] + NADPH + H+ (R04953, EC 1.1.1.100). Catalysed by 3-oxoacyl-[acyl-carrier protein] reductase: STMMW_12041.
7) (3R)-3-Hydroxyhexanoyl-[acyl-carrier protein] => trans-Hex-2-enoyl-[acp]. (3R)-3-Hydroxyhexanoyl-[acyl-carrier protein] <=> trans-Hex-2-enoyl-[acp] + H2O (R04954, EC 4.2.1.59). Catalysed by 3-hydroxyacyl-[acyl-carrier protein] dehydratase / trans-2-decenoyl-[acyl-carrier protein] isomerase: STMMW_10801; 3-hydroxyacyl-[acyl-carrier-protein] dehydratase: STMMW_02331.
8) trans-Hex-2-enoyl-[acp] => Hexanoyl-[acp]. Hexanoyl-[acp] + NAD+ <=> trans-Hex-2-enoyl-[acp] + NADH + H+ (R04955, EC 1.3.1.9). Catalysed by enoyl-[acyl-carrier protein] reductase I: STMMW_16961. Alternatively: Hexanoyl-[acp] + NADP+ <=> trans-Hex-2-enoyl-[acp] + NADPH + H+ (R04956, EC 1.3.1.10). Catalysed by enoyl-[acyl-carrier protein] reductase I: STMMW_16961.
9) Hexanoyl-[acp] + Malonyl-[acyl-carrier protein] => 3-Oxooctanoyl-[acp]. Hexanoyl-[acp] + Malonyl-[acyl-carrier protein] <=> 3-Oxooctanoyl-[acp] + CO2 + Acyl-carrier protein (R04957, EC 2.3.1.179, 2.3.1.41). Catalysed by 3-oxoacyl-[acyl-carrier-protein] synthase I: STMMW_24001; 3-oxoacyl-[acyl-carrier-protein] synthase II: STMMW_12061.
10) 3-Oxooctanoyl-[acp] => (3R)-3-Hydroxyoctanoyl-[acyl-carrier protein]. (3R)-3-Hydroxyoctanoyl-[acyl-carrier protein] + NADP+ <=> 3-Oxooctanoyl-[acp] + NADPH + H+ (R04536, EC 1.1.1.100). Catalysed by 3-oxoacyl-[acyl-carrier protein] reductase: STMMW_12041.
11) (3R)-3-Hydroxyoctanoyl-[acyl-carrier protein] => trans-Oct-2-enoyl-[acp]. (3R)-3-Hydroxyoctanoyl-[acyl-carrier protein] <=> trans-Oct-2-enoyl-[acp] + H2O (R04537, EC 4.2.1.59). Catalysed by 3-hydroxyacyl-[acyl-carrier protein] dehydratase / trans-2-decenoyl-[acyl-carrier protein] isomerase: STMMW_10801; 3-hydroxyacyl-[acyl-carrier-protein] dehydratase: STMMW_02331.
12) trans-Oct-2-enoyl-[acp] => Octanoyl-[acp]. Octanoyl-[acp] + NAD+ <=> trans-Oct-2-enoyl-[acp] + NADH + H+ (R04958, EC 1.3.1.9). Catalysed by enoyl-[acyl-carrier protein] reductase I: STMMW_16961. Alternatively: Octanoyl-[acp] + NADP+ <=> trans-Oct-2-enoyl-[acp] + NADPH + H+ (R04959, EC 1.3.1.10). Catalysed by enoyl-[acyl-carrier protein] reductase I: STMMW_16961.
13) Octanoyl-[acp] + Malonyl-[acyl-carrier protein] => 3-Oxodecanoyl-[acp]. Octanoyl-[acp] + Malonyl-[acyl-carrier protein] <=> 3-Oxodecanoyl-[acp] + CO2 + Acyl-carrier protein (R04960, EC 2.3.1.179, 2.3.1.41). Catalysed by 3-oxoacyl-[acyl-carrier-protein] synthase I: STMMW_24001; 3-oxoacyl-[acyl-carrier-protein] synthase II: STMMW_12061.
14) 3-Oxodecanoyl-[acp] => (3R)-3-Hydroxydecanoyl-[acyl-carrier protein]. (3R)-3-Hydroxydecanoyl-[acyl-carrier protein] + NADP+ <=> 3-Oxodecanoyl-[acp] + NADPH (R04534, EC 1.1.1.100). Catalysed by 3-oxoacyl-[acyl-carrier protein] reductase: STMMW_12041.
15) (3R)-3-Hydroxydecanoyl-[acyl-carrier protein] => trans-Dec-2-enoyl-[acp]. (3R)-3-Hydroxydecanoyl-[acyl-carrier protein] <=> trans-Dec-2-enoyl-[acp] + H2O (R04535, EC 4.2.1.59). Catalysed by 3-hydroxyacyl-[acyl-carrier protein] dehydratase / trans-2-decenoyl-[acyl-carrier protein] isomerase: STMMW_10801; 3-hydroxyacyl-[acyl-carrier-protein] dehydratase: STMMW_02331.
16) trans-Dec-2-enoyl-[acp] => Decanoyl-[acp]. Decanoyl-[acp] + NAD+ <=> trans-Dec-2-enoyl-[acp] + NADH + H+ (R04961, EC 1.3.1.9). Catalysed by enoyl-[acyl-carrier protein] reductase I: STMMW_16961. Alternatively: Decanoyl-[acp] + NADP+ <=> trans-Dec-2-enoyl-[acp] + NADPH + H+ (R04962, EC 1.3.1.10). Catalysed by enoyl-[acyl-carrier protein] reductase I: STMMW_16961.
17) Decanoyl-[acp] + Malonyl-[acyl-carrier protein] => 3-Oxododecanoyl-[acp]. Decanoyl-[acp] + Malonyl-[acyl-carrier protein] <=> 3-Oxododecanoyl-[acp] + CO2 + Acyl-carrier protein (R04963, EC 2.3.1.179, 2.3.1.41). Catalysed by 3-oxoacyl-[acyl-carrier-protein] synthase I: STMMW_24001; 3-oxoacyl-[acyl-carrier-protein] synthase II: STMMW_12061.
18) 3-Oxododecanoyl-[acp] => (3R)-3-Hydroxydodecanoyl-[acyl-carrier protein]. (3R)-3-Hydroxydodecanoyl-[acyl-carrier protein] + NADP+ <=> 3-Oxododecanoyl-[acp] + NADPH + H+ (R04964, EC 1.1.1.100). Catalysed by 3-oxoacyl-[acyl-carrier protein] reductase: STMMW_12041.
19) (3R)-3-Hydroxydodecanoyl-[acyl-carrier protein] => trans-Dodec-2-enoyl-[acp]. (3R)-3-Hydroxydodecanoyl-[acyl-carrier protein] <=> trans-Dodec-2-enoyl-[acp] + H2O (R04965, EC 4.2.1.59). Catalysed by 3-hydroxyacyl-[acyl-carrier protein] dehydratase / trans-2-decenoyl-[acyl-carrier protein] isomerase: STMMW_10801; 3-hydroxyacyl-[acyl-carrier-protein] dehydratase: STMMW_02331.
20) trans-Dodec-2-enoyl-[acp] => Dodecanoyl-[acyl-carrier protein]. Dodecanoyl-[acyl-carrier protein] + NAD+ <=> trans-Dodec-2-enoyl-[acp] + NADH + H+ (R04724, EC 1.3.1.9). Catalysed by enoyl-[acyl-carrier protein] reductase I: STMMW_16961. Alternatively: Dodecanoyl-[acyl-carrier protein] + NADP+ <=> trans-Dodec-2-enoyl-[acp] + NADPH + H+ (R04725, EC 1.3.1.10). Catalysed by enoyl-[acyl-carrier protein] reductase I: STMMW_16961.
21) Dodecanoyl-[acyl-carrier protein] + Malonyl-[acyl-carrier protein] => 3-Oxotetradecanoyl-[acp]. Dodecanoyl-[acyl-carrier protein] + Malonyl-[acyl-carrier protein] <=> 3-Oxotetradecanoyl-[acp] + CO2 + Acyl-carrier protein (R04726, EC 2.3.1.179, 2.3.1.41). Catalysed by 3-oxoacyl-[acyl-carrier-protein] synthase I: STMMW_24001; 3-oxoacyl-[acyl-carrier-protein] synthase II: STMMW_12061.
22) 3-Oxotetradecanoyl-[acp] => (3R)-3-Hydroxytetradecanoyl-[acyl-carrier protein]. (3R)-3-Hydroxytetradecanoyl-[acyl-carrier protein] + NADP+ <=> 3-Oxotetradecanoyl-[acp] + NADPH + H+ (R04566, EC 1.1.1.100). Catalysed by 3-oxoacyl-[acyl-carrier protein] reductase: STMMW_12041.
23) (3R)-3-Hydroxytetradecanoyl-[acyl-carrier protein] => trans-Tetradec-2-enoyl-[acp]. (3R)-3-Hydroxytetradecanoyl-[acyl-carrier protein] <=> trans-Tetradec-2-enoyl-[acp] + H2O (R04568, EC 4.2.1.59). Catalysed by 3-hydroxyacyl-[acyl-carrier protein] dehydratase / trans-2-decenoyl-[acyl-carrier protein] isomerase: STMMW_10801; 3-hydroxyacyl-[acyl-carrier-protein] dehydratase: STMMW_02331.
24) trans-Tetradec-2-enoyl-[acp] => Tetradecanoyl-[acp]. Tetradecanoyl-[acp] + NAD+ <=> trans-Tetradec-2-enoyl-[acp] + NADH + H+ (R04966, EC 1.3.1.9). Catalysed by enoyl-[acyl-carrier protein] reductase I: STMMW_16961. Alternatively: Tetradecanoyl-[acp] + NADP+ <=> trans-Tetradec-2-enoyl-[acp] + NADPH + H+ (R04967, EC 1.3.1.10). Catalysed by enoyl-[acyl-carrier protein] reductase I: STMMW_16961.
25) Tetradecanoyl-[acp] + Malonyl-[acyl-carrier protein] => 3-Oxohexadecanoyl-[acp]. Tetradecanoyl-[acp] + Malonyl-[acyl-carrier protein] <=> 3-Oxohexadecanoyl-[acp] + CO2 + Acyl-carrier protein (R04968, EC 2.3.1.179, 2.3.1.41). Catalysed by 3-oxoacyl-[acyl-carrier-protein] synthase I: STMMW_24001; 3-oxoacyl-[acyl-carrier-protein] synthase II: STMMW_12061.
26) 3-Oxohexadecanoyl-[acp] => (3R)-3-Hydroxypalmitoyl-[acyl-carrier protein]. (3R)-3-Hydroxypalmitoyl-[acyl-carrier protein] + NADP+ <=> 3-Oxohexadecanoyl-[acp] + NADPH + H+ (R04543, EC 1.1.1.100). Catalysed by 3-oxoacyl-[acyl-carrier protein] reductase: STMMW_12041.
27) (3R)-3-Hydroxypalmitoyl-[acyl-carrier protein] => trans-Hexadec-2-enoyl-[acp]. (3R)-3-Hydroxypalmitoyl-[acyl-carrier protein] <=> trans-Hexadec-2-enoyl-[acp] + H2O (R04544, EC 4.2.1.59). Catalysed by 3-hydroxyacyl-[acyl-carrier protein] dehydratase / trans-2-decenoyl-[acyl-carrier protein] isomerase: STMMW_10801; 3-hydroxyacyl-[acyl-carrier-protein] dehydratase: STMMW_02331.
28) trans-Hexadec-2-enoyl-[acp] => Hexadecanoyl-[acp]. Hexadecanoyl-[acp] + NAD+ <=> trans-Hexadec-2-enoyl-[acp] + NADH + H+ (R04969, EC 1.3.1.9). Catalysed by enoyl-[acyl-carrier protein] reductase I: STMMW_16961. Alternatively: Hexadecanoyl-[acp] + NADP+ <=> trans-Hexadec-2-enoyl-[acp] + NADPH + H+ (R04970, EC 1.3.1.10). Catalysed by enoyl-[acyl-carrier protein] reductase I: STMMW_16961.

[beta-Oxidation (module M00087, complete in this genome)]
1) Palmitoyl-CoA => trans-Hexadec-2-enoyl-CoA. Palmitoyl-CoA + FAD <=> trans-Hexadec-2-enoyl-CoA + FADH2 (R01279, EC 1.3.8.7). Catalysed by acyl-CoA dehydrogenase: STMMW_09081.
2) trans-Hexadec-2-enoyl-CoA <=> (S)-3-Hydroxyhexadecanoyl-CoA. (S)-3-Hydroxyhexadecanoyl-CoA <=> trans-Hexadec-2-enoyl-CoA + H2O (R04738, EC 4.2.1.17). Catalysed by 3-hydroxyacyl-CoA dehydrogenase / enoyl-CoA hydratase / 3-hydroxybutyryl-CoA epimerase: STMMW_24101; 3-hydroxyacyl-CoA dehydrogenase / enoyl-CoA hydratase / 3-hydroxybutyryl-CoA epimerase / enoyl-CoA isomerase: STMMW_39531.
3) (S)-3-Hydroxyhexadecanoyl-CoA <=> 3-Oxopalmitoyl-CoA. (S)-3-Hydroxyhexadecanoyl-CoA + NAD+ <=> 3-Oxopalmitoyl-CoA + NADH + H+ (R04737, EC 1.1.1.35). Catalysed by 3-hydroxyacyl-CoA dehydrogenase / enoyl-CoA hydratase / 3-hydroxybutyryl-CoA epimerase: STMMW_24101; 3-hydroxyacyl-CoA dehydrogenase / enoyl-CoA hydratase / 3-hydroxybutyryl-CoA epimerase / enoyl-CoA isomerase: STMMW_39531.
4) 3-Oxopalmitoyl-CoA <=> Tetradecanoyl-CoA + Acetyl-CoA. Tetradecanoyl-CoA + Acetyl-CoA <=> CoA + 3-Oxopalmitoyl-CoA (R03991, EC 2.3.1.16). Catalysed by acetyl-CoA acyltransferase: STMMW_24111, STMMW_39521.
5) Tetradecanoyl-CoA => trans-Tetradec-2-enoyl-CoA. Tetradecanoyl-CoA + FAD <=> trans-Tetradec-2-enoyl-CoA + FADH2 (R03990, EC 1.3.8.7). Catalysed by acyl-CoA dehydrogenase: STMMW_09081.
6) trans-Tetradec-2-enoyl-CoA <=> (S)-3-Hydroxytetradecanoyl-CoA. (S)-3-Hydroxytetradecanoyl-CoA <=> trans-Tetradec-2-enoyl-CoA + H2O (R04740, EC 4.2.1.17). Catalysed by 3-hydroxyacyl-CoA dehydrogenase / enoyl-CoA hydratase / 3-hydroxybutyryl-CoA epimerase: STMMW_24101; 3-hydroxyacyl-CoA dehydrogenase / enoyl-CoA hydratase / 3-hydroxybutyryl-CoA epimerase / enoyl-CoA isomerase: STMMW_39531.
7) (S)-3-Hydroxytetradecanoyl-CoA <=> 3-Oxotetradecanoyl-CoA. (S)-3-Hydroxytetradecanoyl-CoA + NAD+ <=> 3-Oxotetradecanoyl-CoA + NADH (R04739, EC 1.1.1.35). Catalysed by 3-hydroxyacyl-CoA dehydrogenase / enoyl-CoA hydratase / 3-hydroxybutyryl-CoA epimerase: STMMW_24101; 3-hydroxyacyl-CoA dehydrogenase / enoyl-CoA hydratase / 3-hydroxybutyryl-CoA epimerase / enoyl-CoA isomerase: STMMW_39531.
8) 3-Oxotetradecanoyl-CoA <=> Lauroyl-CoA + Acetyl-CoA. Lauroyl-CoA + Acetyl-CoA <=> CoA + 3-Oxotetradecanoyl-CoA (R03858, EC 2.3.1.16). Catalysed by acetyl-CoA acyltransferase: STMMW_24111, STMMW_39521.
9) Lauroyl-CoA => 2-trans-Dodecenoyl-CoA. Lauroyl-CoA + FAD <=> 2-trans-Dodecenoyl-CoA + FADH2 (R03857, EC 1.3.8.7). Catalysed by acyl-CoA dehydrogenase: STMMW_09081.
10) 2-trans-Dodecenoyl-CoA <=> (S)-3-Hydroxydodecanoyl-CoA. (S)-3-Hydroxydodecanoyl-CoA <=> 2-trans-Dodecenoyl-CoA + H2O (R04170, EC 4.2.1.17). Catalysed by 3-hydroxyacyl-CoA dehydrogenase / enoyl-CoA hydratase / 3-hydroxybutyryl-CoA epimerase: STMMW_24101; 3-hydroxyacyl-CoA dehydrogenase / enoyl-CoA hydratase / 3-hydroxybutyryl-CoA epimerase / enoyl-CoA isomerase: STMMW_39531.
11) (S)-3-Hydroxydodecanoyl-CoA <=> 3-Oxododecanoyl-CoA. (S)-3-Hydroxydodecanoyl-CoA + NAD+ <=> 3-Oxododecanoyl-CoA + NADH + H+ (R04741, EC 1.1.1.35). Catalysed by 3-hydroxyacyl-CoA dehydrogenase / enoyl-CoA hydratase / 3-hydroxybutyryl-CoA epimerase: STMMW_24101; 3-hydroxyacyl-CoA dehydrogenase / enoyl-CoA hydratase / 3-hydroxybutyryl-CoA epimerase / enoyl-CoA isomerase: STMMW_39531.
12) 3-Oxododecanoyl-CoA <=> Decanoyl-CoA + Acetyl-CoA. Decanoyl-CoA + Acetyl-CoA <=> CoA + 3-Oxododecanoyl-CoA (R04742, EC 2.3.1.16). Catalysed by acetyl-CoA acyltransferase: STMMW_24111, STMMW_39521.
13) Decanoyl-CoA => trans-Dec-2-enoyl-CoA. Decanoyl-CoA + FAD <=> trans-Dec-2-enoyl-CoA + FADH2 (R04754, EC 1.3.8.7). Catalysed by acyl-CoA dehydrogenase: STMMW_09081.
14) trans-Dec-2-enoyl-CoA <=> (S)-Hydroxydecanoyl-CoA. (S)-Hydroxydecanoyl-CoA <=> trans-Dec-2-enoyl-CoA + H2O (R04744, EC 4.2.1.17). Catalysed by 3-hydroxyacyl-CoA dehydrogenase / enoyl-CoA hydratase / 3-hydroxybutyryl-CoA epimerase: STMMW_24101; 3-hydroxyacyl-CoA dehydrogenase / enoyl-CoA hydratase / 3-hydroxybutyryl-CoA epimerase / enoyl-CoA isomerase: STMMW_39531.
15) (S)-Hydroxydecanoyl-CoA <=> 3-Oxodecanoyl-CoA. Reaction R04743.
16) 3-Oxodecanoyl-CoA <=> Octanoyl-CoA + Acetyl-CoA. Octanoyl-CoA + Acetyl-CoA <=> CoA + 3-Oxodecanoyl-CoA (R03778, EC 2.3.1.16). Catalysed by acetyl-CoA acyltransferase: STMMW_24111, STMMW_39521.
17) Octanoyl-CoA => trans-Oct-2-enoyl-CoA. Octanoyl-CoA + FAD <=> trans-Oct-2-enoyl-CoA + FADH2 (R03777, EC 1.3.8.7). Catalysed by acyl-CoA dehydrogenase: STMMW_09081.
18) trans-Oct-2-enoyl-CoA <=> (S)-3-Hydroxyoctanoyl-CoA. (S)-3-Hydroxyoctanoyl-CoA <=> trans-Oct-2-enoyl-CoA + H2O (R04746, EC 4.2.1.17). Catalysed by 3-hydroxyacyl-CoA dehydrogenase / enoyl-CoA hydratase / 3-hydroxybutyryl-CoA epimerase: STMMW_24101; 3-hydroxyacyl-CoA dehydrogenase / enoyl-CoA hydratase / 3-hydroxybutyryl-CoA epimerase / enoyl-CoA isomerase: STMMW_39531.
19) (S)-3-Hydroxyoctanoyl-CoA <=> 3-Oxooctanoyl-CoA. (S)-3-Hydroxyoctanoyl-CoA + NAD+ <=> 3-Oxooctanoyl-CoA + NADH + H+ (R04745, EC 1.1.1.35). Catalysed by 3-hydroxyacyl-CoA dehydrogenase / enoyl-CoA hydratase / 3-hydroxybutyryl-CoA epimerase: STMMW_24101; 3-hydroxyacyl-CoA dehydrogenase / enoyl-CoA hydratase / 3-hydroxybutyryl-CoA epimerase / enoyl-CoA isomerase: STMMW_39531.
20) 3-Oxooctanoyl-CoA <=> Hexanoyl-CoA + Acetyl-CoA. Hexanoyl-CoA + Acetyl-CoA <=> CoA + 3-Oxooctanoyl-CoA (R04747, EC 2.3.1.16). Catalysed by acetyl-CoA acyltransferase: STMMW_24111, STMMW_39521.
21) Hexanoyl-CoA => trans-Hex-2-enoyl-CoA. Hexanoyl-CoA + FAD <=> trans-Hex-2-enoyl-CoA + FADH2 (R04751, EC 1.3.8.7). Catalysed by acyl-CoA dehydrogenase: STMMW_09081.
22) trans-Hex-2-enoyl-CoA <=> (S)-Hydroxyhexanoyl-CoA. (S)-Hydroxyhexanoyl-CoA <=> trans-Hex-2-enoyl-CoA + H2O (R04749, EC 4.2.1.17). Catalysed by 3-hydroxyacyl-CoA dehydrogenase / enoyl-CoA hydratase / 3-hydroxybutyryl-CoA epimerase: STMMW_24101; 3-hydroxyacyl-CoA dehydrogenase / enoyl-CoA hydratase / 3-hydroxybutyryl-CoA epimerase / enoyl-CoA isomerase: STMMW_39531.
23) (S)-Hydroxyhexanoyl-CoA <=> 3-Oxohexanoyl-CoA. (S)-Hydroxyhexanoyl-CoA + NAD+ <=> 3-Oxohexanoyl-CoA + NADH + H+ (R04748, EC 1.1.1.35). Catalysed by 3-hydroxyacyl-CoA dehydrogenase / enoyl-CoA hydratase / 3-hydroxybutyryl-CoA epimerase: STMMW_24101; 3-hydroxyacyl-CoA dehydrogenase / enoyl-CoA hydratase / 3-hydroxybutyryl-CoA epimerase / enoyl-CoA isomerase: STMMW_39531.
24) 3-Oxohexanoyl-CoA <=> Butanoyl-CoA + Acetyl-CoA. Acetyl-CoA + Butanoyl-CoA <=> CoA + 3-Oxohexanoyl-CoA (R01177, EC 2.3.1.16, 2.3.1.9). Catalysed by acetyl-CoA C-acetyltransferase: STMMW_29811; acetyl-CoA acyltransferase: STMMW_24111, STMMW_39521.
25) Butanoyl-CoA <=> Crotonoyl-CoA. Butanoyl-CoA + FAD <=> FADH2 + Crotonoyl-CoA (R01175, EC 1.3.8.7). Catalysed by acyl-CoA dehydrogenase: STMMW_09081.
26) Crotonoyl-CoA <=> (S)-3-Hydroxybutanoyl-CoA. (S)-3-Hydroxybutanoyl-CoA <=> Crotonoyl-CoA + H2O (R03026, EC 4.2.1.17). Catalysed by 3-hydroxyacyl-CoA dehydrogenase / enoyl-CoA hydratase / 3-hydroxybutyryl-CoA epimerase: STMMW_24101; 3-hydroxyacyl-CoA dehydrogenase / enoyl-CoA hydratase / 3-hydroxybutyryl-CoA epimerase / enoyl-CoA isomerase: STMMW_39531.
27) (S)-3-Hydroxybutanoyl-CoA <=> Acetoacetyl-CoA. (S)-3-Hydroxybutanoyl-CoA + NAD+ <=> Acetoacetyl-CoA + NADH + H+ (R01975, EC 1.1.1.35). Catalysed by 3-hydroxyacyl-CoA dehydrogenase / enoyl-CoA hydratase / 3-hydroxybutyryl-CoA epimerase: STMMW_24101; 3-hydroxyacyl-CoA dehydrogenase / enoyl-CoA hydratase / 3-hydroxybutyryl-CoA epimerase / enoyl-CoA isomerase: STMMW_39531.
28) Acetoacetyl-CoA <=> Acetyl-CoA. 2 Acetyl-CoA <=> CoA + Acetoacetyl-CoA (R00238, EC 2.3.1.16, 2.3.1.9). Catalysed by acetyl-CoA C-acetyltransferase: STMMW_29811; acetyl-CoA acyltransferase: STMMW_24111, STMMW_39521.

[Fatty acid biosynthesis, initiation (module M00082, complete in this genome)]
1) Acetyl-CoA => Malonyl-CoA. ATP + Acetyl-CoA + HCO3- <=> ADP + Orthophosphate + Malonyl-CoA (R00742, EC 6.4.1.2). Catalysed by acetyl-CoA carboxylase, biotin carboxylase subunit: STMMW_33781; acetyl-CoA carboxylase carboxyl transferase subunit alpha: STMMW_02381; acetyl-CoA carboxylase carboxyl transferase subunit beta: STMMW_23881; acetyl-CoA carboxylase biotin carboxyl carrier protein: STMMW_33771.
2) Malonyl-CoA => Malonyl-[acyl-carrier protein]. Malonyl-CoA + Acyl-carrier protein <=> CoA + Malonyl-[acyl-carrier protein] (R01626, EC 2.3.1.39). Catalysed by [acyl-carrier-protein] S-malonyltransferase: STMMW_12031.
3) From the substrate of step 1: Acetyl-CoA => Acetyl-[acyl-carrier protein]. Reaction R01624.
4) Acetyl-[acyl-carrier protein] + Malonyl-[acyl-carrier protein] => Acetoacetyl-[acp]. Reaction R04355 (STMMW_24001, STMMW_12061), as in step 1 of module M00083.
* Alternative to steps 3-4: Acetyl-CoA + Malonyl-[acyl-carrier protein] => Acetoacetyl-[acp]. Acetyl-CoA + Malonyl-[acyl-carrier protein] <=> Acetoacetyl-[acp] + CoA + CO2 (R10707, EC 2.3.1.180). Catalysed by 3-oxoacyl-[acyl-carrier-protein] synthase III: STMMW_12021.

[Further reactions]
* Hexadecanoic acid => Palmitoyl-CoA. ATP + Hexadecanoic acid + CoA <=> AMP + Palmitoyl-CoA + Diphosphate (R01280, EC 6.2.1.3). Catalysed by long-chain-fatty-acid---CoA ligase: STMMW_18101.
* Hexadecanoyl-[acp] => 3-Oxostearoyl-[acp]. Hexadecanoyl-[acp] + Malonyl-[acyl-carrier protein] <=> 3-Oxostearoyl-[acp] + Acyl-carrier protein + CO2 (R07762, EC 2.3.1.179, 2.3.1.41). Catalysed by 3-oxoacyl-[acyl-carrier-protein] synthase I: STMMW_24001; 3-oxoacyl-[acyl-carrier-protein] synthase II: STMMW_12061.
* 3-Oxostearoyl-[acp] => (3R)-3-Hydroxyoctadecanoyl-[acyl-carrier protein]. 3-Oxostearoyl-[acp] + NADPH + H+ <=> (3R)-3-Hydroxyoctadecanoyl-[acyl-carrier protein] + NADP+ (R07763, EC 1.1.1.100). Catalysed by 3-oxoacyl-[acyl-carrier protein] reductase: STMMW_12041.
* (3R)-3-Hydroxyoctadecanoyl-[acyl-carrier protein] => (2E)-Octadecenoyl-[acp]. (3R)-3-Hydroxyoctadecanoyl-[acyl-carrier protein] <=> (2E)-Octadecenoyl-[acp] + H2O (R07764, EC 2.3.1.-, 4.2.1.-). Catalysed by 3-hydroxyacyl-[acyl-carrier-protein] dehydratase: STMMW_02331.
* (2E)-Octadecenoyl-[acp] => Octadecanoyl-[acyl-carrier protein]. (2E)-Octadecenoyl-[acp] + NADH + H+ <=> Octadecanoyl-[acyl-carrier protein] + NAD+ (R07765, EC 1.3.1.9). Catalysed by enoyl-[acyl-carrier protein] reductase I: STMMW_16961.

[Modules complete in this genome]
* beta-Oxidation, acyl-CoA synthesis (M00086)
* Fatty acid biosynthesis, initiation (M00082)
* Fatty acid biosynthesis, elongation (M00083)
* beta-Oxidation (M00087)
